One subsystem of AGORA 1.03 Roseomonas mucosa ATCC BAA-692, a genome-scale metabolic model of Roseomonas mucosa ATCC BAA-692: 12 reactions and 14 genes.

- D-Fructose 1-phosphate <=> Dihydroxyacetone phosphate + D-Glyceraldehyde in the cytosol. D-Fructose 1-Phosphate D-Glyceraldehyde-3-Phosphate-Lyase (EC 4.1.2.13), encoded by g.242544.CDS.3602.
- L-Fuculose 1-phosphate <=> Dihydroxyacetone phosphate + (S)-lactaldehyde in the cytosol. L-fuculose 1-phosphate aldolase (EC 4.1.2.17), encoded by g.242544.CDS.2980.
- L-Rhamnulose 1-phosphate <=> Dihydroxyacetone phosphate + (S)-lactaldehyde in the cytosol. Rhamnulose-1-phosphate aldolase (EC 4.1.2.19), encoded by g.242544.CDS.3229 and g.242544.CDS.3229.
- ATP + L-fucose => ADP + L-Fucose 1-phosphate + H+ in the cytosol. Fucokinase (EC 2.7.1.52), encoded by g.242544.CDS.624 or g.242544.CDS.86.
- ATP + D-Mannose => ADP + H+ + D-Mannose 6-phosphate in the cytosol. Hexokinase (D-Mannose:ATP) (EC 2.7.1.1, 2.7.1.7), no gene assigned.
- D-Mannose 6-phosphate <=> D-Fructose 6-phosphate in the cytosol. Mannose-6-Phosphate Isomerase (EC 5.3.1.8), encoded by g.242544.CDS.3132.
- D-Mannose 1-phosphate <=> D-Mannose 6-phosphate in the cytosol. Phosphomannomutase (EC 5.4.2.8), encoded by g.242544.CDS.4019.
- GDP + H+ + D-Mannose 1-phosphate => GDP-alpha-D-mannose(2-) + phosphate in the cytosol. Mannose-1-Phosphate Guanylyltransferase (GDP) (EC 2.7.7.22), encoded by g.242544.CDS.566 or g.242544.CDS.566.
- GDP-alpha-D-mannose(2-) => GDP-4-dehydro-6-deoxy-alpha-D-mannose(2-) + H2O in the cytosol. GDP-D-Mannose Dehydratase (EC 4.2.1.47), encoded by g.242544.CDS.3790 or g.242544.CDS.3889.
- L-Rhamnose <=> L-Rhamnulose in the cytosol. L-rhamnose isomerase (EC 5.3.1.14), encoded by g.242544.CDS.3779 or g.242544.CDS.3779.
- D-glucose <=> D-Fructose in the cytosol. xylose isomerase (EC 5.3.1.5), encoded by g.242544.CDS.2137 or g.242544.CDS.1237.
- ATP + D-Fructose => ADP + D-Fructose 6-phosphate + H+ in the cytosol. Hexokinase (D-Fructose:ATP) (EC 2.7.1.1, 2.7.1.4), encoded by g.242544.CDS.535.

Genes: g.242544.CDS.3602, g.242544.CDS.2980, g.242544.CDS.624, g.242544.CDS.86, g.242544.CDS.3790, g.242544.CDS.3889, g.242544.CDS.535, g.242544.CDS.566, g.242544.CDS.3132, g.242544.CDS.4019, g.242544.CDS.3779, g.242544.CDS.3229, g.242544.CDS.2137, g.242544.CDS.1237

Subsystem: Fructose and mannose metabolism